One subsystem of SRR9274663.asm1 (Gibbons-Lab/2021_microbiome_course_data), a genome-scale metabolic model of an organism or community that the file does not name: 4 reactions and 6 genes.
The model file names no subsystems; reactions are grouped by the subsystem or pathway that their identifiers have in BiGG, VMH, KEGG or MetaCyc, so a group may be only a fragment of its pathway.

1. Acyl CoA dehydrogenase  decanoyl CoA, EC 1.3.99.3
   Decanoyl CoA + Nicotinamide adenine dinucleotide <=> Trans-Dec-2-enoyl-CoA + H+ + Nicotinamide adenine dinucleotide - reduced  (cytosol)
   Genes: k141_71_52
   MetaNetX MNXR95312

2. Acyl CoA dehydrogenase  dodecanoyl CoA
   Dodecanoyl CoA n C120CoA + Nicotinamide adenine dinucleotide <=> H+ + Nicotinamide adenine dinucleotide - reduced + Trans Dodec 2 enoyl CoA  (cytosol)
   Genes: k141_71_52
   MetaNetX MNXR95314

3. Acyl-CoA dehydrogenase (hexadecanoyl-CoA)
   Nicotinamide adenine dinucleotide + Palmitoyl-CoA (n-C16:0CoA) <=> H+ + Trans-Hexadec-2-enoyl-CoA + Nicotinamide adenine dinucleotide - reduced  (cytosol)
   Genes: k141_71_52
   Rhea 46072, 46073; MetaNetX MNXR95316

4. B-ketoacyl synthetase (n-C14:0), EC 2.3.1.41
   Acetyl-CoA + 17 H+ + 6 Malonyl CoA + 12 Nicotinamide adenine dinucleotide phosphate - reduced => 6 CO2 + 7 Coenzyme A + 5 H2O + 12 Nicotinamide adenine dinucleotide phosphate + Tetradecanoate (n-C14:0)  (cytosol)
   Genes: (k141_11_12 and k141_141_150 and k141_5_189 and k141_73_27) or (k141_11_12 and k141_129_57 and k141_141_150 and k141_5_189 and k141_73_27)
   MetaNetX MNXR100917

Subsystem: Lipids